Prokaryote_Universal (emmamglass/reconstructor): tetramethylpyrazine degradation
Organism: an organism or community that the file does not name
4 reactions.
The model file names no subsystems; reactions are grouped by the subsystem or pathway that their identifiers have in BiGG, VMH, KEGG or MetaCyc, so a group may be only a fragment of its pathway.

1. rxn40918_c
   NADP + N-(3-hydroxybutan-2-yl)acetamide ⇌ NADPH + H+ + N-(3-oxobutan-2-yl)acetamide  (cytosol)

2. rxn42614_c
   H2O + (Z)-N,N'-(but-2-ene-2,3-diyl)diacetamide ⇌ Acetamide + N-(3-oxobutan-2-yl)acetamide  (cytosol)

3. rxn47345_c
   H2O + N-(3-hydroxybutan-2-yl)acetamide ⇌ Acetate + 3-amino-2-butanol  (cytosol)

4. rxn48140_c
   O2 + H+ + NADH-P-OR-NOP + 2,3,5,6,-tetramethyl-1,4-pyrazine ⇌ NAD(P)+ + (Z)-N,N'-(but-2-ene-2,3-diyl)diacetamide  (cytosol)